Transport, periplasmatic in Escherichia coli KTE77 (part 3 of 6)
Subsystem of AGORA2 Escherichia coli KTE77, a genome-scale metabolic model of Escherichia coli KTE77, version 2.01. It holds 1161 reactions.

reaction | equation | compartment | EC | gene rule | PMID
CRVSM23tex: cerivastatin-M23 diffusion extracellular to periplasm | cerivastatin-M23 [extracellular space] ⇌ cerivastatin-M23 [periplasm] | several | - | - | -
CSNtex: cytosine diffusion extracellular to periplasm | cytosine [extracellular space] ⇌ cytosine [periplasm] | several | - | - | -
CSNt2pp: cytosine transport in via proton symport, periplasmatic | cytosine [periplasm] + proton [periplasm] → cytosine [cytosol] + proton [cytosol] | several | - | - | -
CTBTtex: crotonobetaine diffusion extracellular to periplasm | crotonobetaine [extracellular space] ⇌ crotonobetaine [periplasm] | several | - | - | -
CTBTtpp: Crotonobetaine transport, periplasmatic | crotonobetaine [cytosol] → crotonobetaine [periplasm] | several | - | - | -
CU2tex: Cu2+ diffusion extracellular to periplasm | Cu2+ [extracellular space] ⇌ Cu2+ [periplasm] | several | - | - | -
Cuabcpp: Copper transport via ABC system, periplasmatic | ATP [cytosol] + Cu2+ [periplasm] + Water [cytosol] → ADP [cytosol] + Cu2+ [cytosol] + proton [cytosol] + hydrogenphosphate [cytosol] | several | - | - | -
Cut1pp: Copper export via ATPase, periplasmatic | ATP [cytosol] + Cu2+ [cytosol] + Water [cytosol] → ADP [cytosol] + Cu2+ [periplasm] + proton [cytosol] + hydrogenphosphate [cytosol] | several | - | - | -
CVM1GLUCtex: cerivastatin-M1-glucuronide diffusion extracellular to periplasm | cerivastatin-M1-glucuronide [extracellular space] ⇌ cerivastatin-M1-glucuronide [periplasm] | several | - | - | -
CVM1GLUCt2pp: Glucuronate transport in via proton symport cerivastatin-M1-glucuronide, periplasmatic | cerivastatin-M1-glucuronide [periplasm] + proton [periplasm] → cerivastatin-M1-glucuronide [cytosol] + proton [cytosol] | several | - | - | -
CVM23GLUCtex: cerivastatin-M23-glucuronide diffusion extracellular to periplasm | cerivastatin-M23-glucuronide [extracellular space] ⇌ cerivastatin-M23-glucuronide [periplasm] | several | - | - | -
CVM23GLUCt2pp: Glucuronate transport in via proton symport cerivastatin-M23-glucuronide, periplasmatic | cerivastatin-M23-glucuronide [periplasm] + proton [periplasm] → cerivastatin-M23-glucuronide [cytosol] + proton [cytosol] | several | - | - | -
CYNTtex: Cyanate diffusion extracellular to periplasm | Cyanate [extracellular space] ⇌ Cyanate [periplasm] | several | - | - | -
CYNTt2pp: Cyanate transport via proton symport, periplasmatic | Cyanate [periplasm] + proton [periplasm] → Cyanate [cytosol] + proton [cytosol] | several | - | - | -
CYTDtex: Cytidine diffusion extracellular to periplasm | Cytidine [extracellular space] ⇌ Cytidine [periplasm] | several | - | - | -
CYTDt2pp: cytidine transport in via proton symport, periplasmatic | Cytidine [periplasm] + proton [periplasm] → Cytidine [cytosol] + proton [cytosol] | several | - | - | -
CYTDt4pp: Cytidine Transport in via Sodium Symport, periplasmatic | Cytidine [periplasm] + Sodium [periplasm] → Cytidine [cytosol] + Sodium [cytosol] | several | - | - | -
CZPtex: Clonazepam diffusion extracellular to periplasm | Clonazepam [extracellular space] ⇌ Clonazepam [periplasm] | several | - | - | -
DAA_GLCtex: Deaminated Amiodarone Glucuronide (M14) diffusion extracellular to periplasm | Deaminated Amiodarone Glucuronide (M14) [extracellular space] ⇌ Deaminated Amiodarone Glucuronide (M14) [periplasm] | several | - | - | -
DAA_GLCt2pp: Glucuronate transport in via proton symport Deaminated Amiodarone Glucuronide (M14), periplasmatic | Deaminated Amiodarone Glucuronide (M14) [periplasm] + proton [periplasm] → Deaminated Amiodarone Glucuronide (M14) [cytosol] + proton [cytosol] | several | - | - | -
DAAtepp: beta-glucuronidase reaction product export Deaminated Amiodarone (M5), periplasmatic | Deaminated Amiodarone (M5) [cytosol] → Deaminated Amiodarone (M5) [periplasm] | several | - | - | -
DAAtex: Deaminated Amiodarone (M5) diffusion extracellular to periplasm | Deaminated Amiodarone (M5) [extracellular space] ⇌ Deaminated Amiodarone (M5) [periplasm] | several | - | - | -
DAD_2tex: 2-deoxyadenosine diffusion extracellular to periplasm | 2-deoxyadenosine [extracellular space] ⇌ 2-deoxyadenosine [periplasm] | several | - | - | -
DADNt2rpp: deoxyadenosine transport in via proton symport reversible, periplasmatic | 2-deoxyadenosine [periplasm] + proton [periplasm] ⇌ 2-deoxyadenosine [cytosol] + proton [cytosol] | several | - | - | -
DCF_GLCtex: Diclofenac Acyl Glucuronide diffusion extracellular to periplasm | Diclofenac Acyl Glucuronide [extracellular space] ⇌ Diclofenac Acyl Glucuronide [periplasm] | several | - | - | -
DCF_GLCt2pp: Glucuronate transport in via proton symport Diclofenac Acyl Glucuronide, periplasmatic | Diclofenac Acyl Glucuronide [periplasm] + proton [periplasm] → Diclofenac Acyl Glucuronide [cytosol] + proton [cytosol] | several | - | - | -
DCFtepp: beta-glucuronidase reaction product export Diclofenac, periplasmatic | Diclofenac [cytosol] → Diclofenac [periplasm] | several | - | - | -
DCFtex: Diclofenac diffusion extracellular to periplasm | Diclofenac [extracellular space] ⇌ Diclofenac [periplasm] | several | - | - | -
DCHACtex: deoxycholic acid diffusion extracellular to periplasm | deoxycholic acid [extracellular space] ⇌ deoxycholic acid [periplasm] | several | - | - | -
DCYTtex: Deoxycytidine diffusion extracellular to periplasm | Deoxycytidine [extracellular space] ⇌ Deoxycytidine [periplasm] | several | - | - | -
DCYTt2rpp: deoxycytidine transport in via proton symport reversible, periplasmatic | Deoxycytidine [periplasm] + proton [periplasm] ⇌ Deoxycytidine [cytosol] + proton [cytosol] | several | - | - | -
DDEA_GLCtex: Di-N-Desethylamiodarone Glucuronide Conjugate (DDEA_Glc)  diffusion extracellular to periplasm | Di-N-Desethylamiodarone Glucuronide Conjugate (DDEA_Glc) [extracellular space] ⇌ Di-N-Desethylamiodarone Glucuronide Conjugate (DDEA_Glc) [periplasm] | several | - | - | -
DDEA_GLCt2pp: Glucuronate transport in via proton symport Di-N-Desethylamiodarone Glucuronide Conjugate (DDEA_Glc), periplasmatic | Di-N-Desethylamiodarone Glucuronide Conjugate (DDEA_Glc) [periplasm] + proton [periplasm] → Di-N-Desethylamiodarone Glucuronide Conjugate (DDEA_Glc) [cytosol] + proton [cytosol] | several | - | - | -
DDEAtepp: beta-glucuronidase reaction product export Di-N-Desethylamiodarone (DDEA), periplasmatic | Di-N-Desethylamiodarone (DDEA) [cytosol] → Di-N-Desethylamiodarone (DDEA) [periplasm] | several | - | - | -
DDEAtex: Di-N-Desethylamiodarone (DDEA)  diffusion extracellular to periplasm | Di-N-Desethylamiodarone (DDEA) [extracellular space] ⇌ Di-N-Desethylamiodarone (DDEA) [periplasm] | several | - | - | -
DES_ASTZL_GLCtex: Desmethylastemozole Glucuronide diffusion extracellular to periplasm | Desmethylastemozole Glucuronide [extracellular space] ⇌ Desmethylastemozole Glucuronide [periplasm] | several | - | - | -
DES_ASTZL_GLCt2pp: Glucuronate transport in via proton symport Desmethylastemozole Glucuronide, periplasmatic | Desmethylastemozole Glucuronide [periplasm] + proton [periplasm] → Desmethylastemozole Glucuronide [cytosol] + proton [cytosol] | several | - | - | -
DES_ASTZLtepp: beta-glucuronidase reaction product export Desmethylastemizole, periplasmatic | Desmethylastemizole [cytosol] → Desmethylastemizole [periplasm] | several | - | - | -
DES_ASTZLtex: Desmethylastemizole diffusion extracellular to periplasm | Desmethylastemizole [extracellular space] ⇌ Desmethylastemizole [periplasm] | several | - | - | -
DFDCYTDtex: Gemcitabine diffusion extracellular to periplasm | Gemcitabine [extracellular space] ⇌ Gemcitabine [periplasm] | several | - | - | -
DFDCYTDDepp: Cytidine Deaminase (Gemcitabine), periplasmatic | Gemcitabine + Water + proton → 2,2-Difluorodeoxyuridine + Ammonium | periplasm | - | - | -
DFDURItex: 2,2-Difluorodeoxyuridine diffusion extracellular to periplasm | 2,2-Difluorodeoxyuridine [extracellular space] ⇌ 2,2-Difluorodeoxyuridine [periplasm] | several | - | - | -
DGCHOLtex: glycochenodeoxycholate diffusion extracellular to periplasm | glycochenodeoxycholate [extracellular space] ⇌ glycochenodeoxycholate [periplasm] | several | - | - | -
DGSNtex: Deoxyguanosine diffusion extracellular to periplasm | Deoxyguanosine [extracellular space] ⇌ Deoxyguanosine [periplasm] | several | - | - | -
DGSNt2pp: deoxyguanosine transport in via proton symport, periplasmatic | Deoxyguanosine [periplasm] + proton [periplasm] → Deoxyguanosine [cytosol] + proton [cytosol] | several | - | - | -
DHCINNMtex: 2,3-dihydroxicinnamic acid diffusion extracellular to periplasm | 2,3-dihydroxicinnamic acid [extracellular space] ⇌ 2,3-dihydroxicinnamic acid [periplasm] | several | - | - | -
DHCINNMt2rpp: 2,3-dihydroxicinnamic acid transport in via proton symport reversible, periplasmatic | 2,3-dihydroxicinnamic acid [periplasm] + proton [periplasm] ⇌ 2,3-dihydroxicinnamic acid [cytosol] + proton [cytosol] | several | - | - | -
DHPPPNtex: 3-(2,3-Dihydroxyphenyl)propanoate diffusion extracellular to periplasm | 3-(2,3-Dihydroxyphenyl)propanoate [extracellular space] ⇌ 3-(2,3-Dihydroxyphenyl)propanoate [periplasm] | several | - | - | -
DHPPPNt2rpp: 3-(2,3-Dihydroxyphenyl)propanoate transport in via proton symport reversible, periplasmatic | 3-(2,3-Dihydroxyphenyl)propanoate [periplasm] + proton [periplasm] ⇌ 3-(2,3-Dihydroxyphenyl)propanoate [cytosol] + proton [cytosol] | several | - | - | -
DIGOXIN_GLCtex: Digoxin 16-Glucuronide diffusion extracellular to periplasm | Digoxin 16-Glucuronide [extracellular space] ⇌ Digoxin 16-Glucuronide [periplasm] | several | - | - | -
DIGOXIN_GLCt2pp: Glucuronate transport in via proton symport Digoxin 16-Glucuronide, periplasmatic | Digoxin 16-Glucuronide [periplasm] + proton [periplasm] → Digoxin 16-Glucuronide [cytosol] + proton [cytosol] | several | - | - | -
DIGOXINtepp: beta-glucuronidase reaction product export Digoxin, periplasmatic | Digoxin [cytosol] → Digoxin [periplasm] | several | - | - | -
DIGOXINtex: Digoxin diffusion extracellular to periplasm | Digoxin [extracellular space] ⇌ Digoxin [periplasm] | several | - | - | -
DINtex: Deoxyinosine diffusion extracellular to periplasm | Deoxyinosine [extracellular space] ⇌ Deoxyinosine [periplasm] | several | - | - | -
DINSt2pp: deoxyinosine transport in via proton symport, periplasmatic | Deoxyinosine [periplasm] + proton [periplasm] → Deoxyinosine [cytosol] + proton [cytosol] | several | - | - | -
DLB_GLCtex: Deleobuvir Glucuronide diffusion extracellular to periplasm | Deleobuvir Glucuronide [extracellular space] ⇌ Deleobuvir Glucuronide [periplasm] | several | - | - | -
DLB_GLCt2pp: Glucuronate transport in via proton symport Deleobuvir Glucuronide, periplasmatic | Deleobuvir Glucuronide [periplasm] + proton [periplasm] → Deleobuvir Glucuronide [cytosol] + proton [cytosol] | several | - | - | -
DLBtepp: beta-glucuronidase reaction product export Deleobuvir, periplasmatic | Deleobuvir [cytosol] → Deleobuvir [periplasm] | several | - | - | -
DLBtex: Deleobuvir diffusion extracellular to periplasm | Deleobuvir [extracellular space] ⇌ Deleobuvir [periplasm] | several | - | - | -
DMAtex: Dimethylamine diffusion extracellular to periplasm | Dimethylamine [extracellular space] ⇌ Dimethylamine [periplasm] | several | - | - | -
DMAt2rpp: Dimethylamine transport via proton symport, reversible, periplasmatic | Dimethylamine [periplasm] + proton [periplasm] ⇌ Dimethylamine [cytosol] + proton [cytosol] | several | - | - | -
DMSOtex: Dimethyl sulfoxide diffusion extracellular to periplasm | Dimethyl sulfoxide [extracellular space] ⇌ Dimethyl sulfoxide [periplasm] | several | - | - | -
DMStex: Dimethyl sulfide diffusion extracellular to periplasm | Dimethyl sulfide [extracellular space] ⇌ Dimethyl sulfide [periplasm] | several | - | - | -
DNPZ_5DEStepp: beta-glucuronidase reaction product export 5-O-Desmethyl Donepezil, periplasmatic | 5-O-Desmethyl Donepezil [cytosol] → 5-O-Desmethyl Donepezil [periplasm] | several | - | - | -
DNPZ_5DEStex: 5-O-Desmethyl Donepezil diffusion extracellular to periplasm | 5-O-Desmethyl Donepezil [extracellular space] ⇌ 5-O-Desmethyl Donepezil [periplasm] | several | - | - | -
DNPZ_6DEStepp: beta-glucuronidase reaction product export 6-O-Desmethyldonepezil, periplasmatic | 6-O-Desmethyldonepezil [cytosol] → 6-O-Desmethyldonepezil [periplasm] | several | - | - | -
DNPZ_6DEStex: 6-O-Desmethyldonepezil diffusion extracellular to periplasm | 6-O-Desmethyldonepezil [extracellular space] ⇌ 6-O-Desmethyldonepezil [periplasm] | several | - | - | -
DNPZ_M11tex: Donepezil Metabolite M11 diffusion extracellular to periplasm | Donepezil Metabolite M11 [extracellular space] ⇌ Donepezil Metabolite M11 [periplasm] | several | - | - | -
DNPZ_M11t2pp: Glucuronate transport in via proton symport Donepezil Metabolite M11, periplasmatic | Donepezil Metabolite M11 [periplasm] + proton [periplasm] → Donepezil Metabolite M11 [cytosol] + proton [cytosol] | several | - | - | -
DNPZ_M12tex: Donepezil Metabolite M12 diffusion extracellular to periplasm | Donepezil Metabolite M12 [extracellular space] ⇌ Donepezil Metabolite M12 [periplasm] | several | - | - | -
DNPZ_M12t2pp: Glucuronate transport in via proton symport Donepezil Metabolite M12, periplasmatic | Donepezil Metabolite M12 [periplasm] + proton [periplasm] → Donepezil Metabolite M12 [cytosol] + proton [cytosol] | several | - | - | -
DNPZ_M13tex: Donepezil Metabolite M13 diffusion extracellular to periplasm | Donepezil Metabolite M13 [extracellular space] ⇌ Donepezil Metabolite M13 [periplasm] | several | - | - | -
DNPZ_M13t2pp: Glucuronate transport in via proton symport Donepezil Metabolite M13, periplasmatic | Donepezil Metabolite M13 [periplasm] + proton [periplasm] → Donepezil Metabolite M13 [cytosol] + proton [cytosol] | several | - | - | -
DNPZ_M14tex: Donepezil Metabolite M14 diffusion extracellular to periplasm | Donepezil Metabolite M14 [extracellular space] ⇌ Donepezil Metabolite M14 [periplasm] | several | - | - | -
DNPZ_M14t2pp: Glucuronate transport in via proton symport Donepezil Metabolite M14, periplasmatic | Donepezil Metabolite M14 [periplasm] + proton [periplasm] → Donepezil Metabolite M14 [cytosol] + proton [cytosol] | several | - | - | -
DNPZ_M9tepp: beta-glucuronidase reaction product export Donepezil Metabolite M9, periplasmatic | Donepezil Metabolite M9 [cytosol] → Donepezil Metabolite M9 [periplasm] | several | - | - | -
DNPZ_M9tex: Donepezil Metabolite M9 diffusion extracellular to periplasm | Donepezil Metabolite M9 [extracellular space] ⇌ Donepezil Metabolite M9 [periplasm] | several | - | - | -
DOH_ETR_GLCtex: Etravarine Dihydroxylated Glucuronide diffusion extracellular to periplasm | Etravarine Dihydroxylated Glucuronide [extracellular space] ⇌ Etravarine Dihydroxylated Glucuronide [periplasm] | several | - | - | -
DOH_ETR_GLCt2pp: Glucuronate transport in via proton symport Etravarine Dihydroxylated Glucuronide, periplasmatic | Etravarine Dihydroxylated Glucuronide [periplasm] + proton [periplasm] → Etravarine Dihydroxylated Glucuronide [cytosol] + proton [cytosol] | several | - | - | -
DOH_ETRtepp: beta-glucuronidase reaction product export Etravarine Dihydroxylated (M4  M5  M6), periplasmatic | Etravarine Dihydroxylated (M4, M5, M6) [cytosol] → Etravarine Dihydroxylated (M4, M5, M6) [periplasm] | several | - | - | -
DOH_ETRtex: Etravarine Dihydroxylated (M4, M5, M6) diffusion extracellular to periplasm | Etravarine Dihydroxylated (M4, M5, M6) [extracellular space] ⇌ Etravarine Dihydroxylated (M4, M5, M6) [periplasm] | several | - | - | -
DOH_VCZ_GLCtex: Dihydroxyvoriconazole Glucuronide diffusion extracellular to periplasm | Dihydroxyvoriconazole Glucuronide [extracellular space] ⇌ Dihydroxyvoriconazole Glucuronide [periplasm] | several | - | - | -
DOH_VCZ_GLCt2pp: Glucuronate transport in via proton symport Dihydroxyvoriconazole Glucuronide, periplasmatic | Dihydroxyvoriconazole Glucuronide [periplasm] + proton [periplasm] → Dihydroxyvoriconazole Glucuronide [cytosol] + proton [cytosol] | several | - | - | -
DOH_VCZtepp: beta-glucuronidase reaction product export Dihydroxyvoriconazole, periplasmatic | Dihydroxyvoriconazole [cytosol] → Dihydroxyvoriconazole [periplasm] | several | - | - | -
DOH_VCZtex: Dihydroxyvoriconazole diffusion extracellular to periplasm | Dihydroxyvoriconazole [extracellular space] ⇌ Dihydroxyvoriconazole [periplasm] | several | - | - | -
DRIBtex: 2-deoxy-D-ribose diffusion extracellular to periplasm | 2-deoxy-D-ribose [extracellular space] ⇌ 2-deoxy-D-ribose [periplasm] | several | - | - | -
DRIBabcpp: Deoxyribose transport via ABC system, periplasmatic | ATP [cytosol] + 2-deoxy-D-ribose [periplasm] + Water [cytosol] → ADP [cytosol] + 2-deoxy-D-ribose [cytosol] + proton [cytosol] + hydrogenphosphate [cytosol] | several | - | - | -
DURItex: Deoxyuridine diffusion extracellular to periplasm | Deoxyuridine [extracellular space] ⇌ Deoxyuridine [periplasm] | several | - | - | -
DURIt2pp: deoxyuridine transport in via proton symport, periplasmatic | Deoxyuridine [periplasm] + proton [periplasm] → Deoxyuridine [cytosol] + proton [cytosol] | several | - | - | -
DXO_GLCtex: Dextrorphan O-Glucuronide diffusion extracellular to periplasm | Dextrorphan O-Glucuronide [extracellular space] ⇌ Dextrorphan O-Glucuronide [periplasm] | several | - | - | -
DXO_GLCt2pp: Glucuronate transport in via proton symport Dextrorphan O-Glucuronide, periplasmatic | Dextrorphan O-Glucuronide [periplasm] + proton [periplasm] → Dextrorphan O-Glucuronide [cytosol] + proton [cytosol] | several | - | - | -
DXOtepp: beta-glucuronidase reaction product export Dextrorphan, periplasmatic | Dextrorphan [cytosol] → Dextrorphan [periplasm] | several | - | - | -
DXOtex: Dextrorphan diffusion extracellular to periplasm | Dextrorphan [extracellular space] ⇌ Dextrorphan [periplasm] | several | - | - | -
EFV_GLCtex: Efavirenz Glucuronide diffusion extracellular to periplasm | Efavirenz Glucuronide [extracellular space] ⇌ Efavirenz Glucuronide [periplasm] | several | - | - | -
EFV_GLCt2pp: Glucuronate transport in via proton symport Efavirenz Glucuronide, periplasmatic | Efavirenz Glucuronide [periplasm] + proton [periplasm] → Efavirenz Glucuronide [cytosol] + proton [cytosol] | several | - | - | -
EFVtepp: beta-glucuronidase reaction product export Efavirenz, periplasmatic | Efavirenz [cytosol] → Efavirenz [periplasm] | several | - | - | -
EFVtex: Efavirenz diffusion extracellular to periplasm | Efavirenz [extracellular space] ⇌ Efavirenz [periplasm] | several | - | - | -
ELTR_GLCtex: Eltrombopag Glucuronide (M2) diffusion extracellular to periplasm | Eltrombopag Glucuronide (M2) [extracellular space] ⇌ Eltrombopag Glucuronide (M2) [periplasm] | several | - | - | -
ELTR_GLCt2pp: Glucuronate transport in via proton symport Eltrombopag Glucuronide (M2), periplasmatic | Eltrombopag Glucuronide (M2) [periplasm] + proton [periplasm] → Eltrombopag Glucuronide (M2) [cytosol] + proton [cytosol] | several | - | - | -
ELTR_M3tex: Eltrombopag M3 (Glucuronide Conjugate) diffusion extracellular to periplasm | Eltrombopag M3 (Glucuronide Conjugate) [extracellular space] ⇌ Eltrombopag M3 (Glucuronide Conjugate) [periplasm] | several | - | - | -
ELTR_M3t2pp: Glucuronate transport in via proton symport Eltrombopag M3 (Glucuronide Conjugate), periplasmatic | Eltrombopag M3 (Glucuronide Conjugate) [periplasm] + proton [periplasm] → Eltrombopag M3 (Glucuronide Conjugate) [cytosol] + proton [cytosol] | several | - | - | -
ELTR_M4tex: Eltrombopag M4 (Glucuronide Conjugate) diffusion extracellular to periplasm | Eltrombopag M4 (Glucuronide Conjugate) [extracellular space] ⇌ Eltrombopag M4 (Glucuronide Conjugate) [periplasm] | several | - | - | -
ELTR_M4t2pp: Glucuronate transport in via proton symport Eltrombopag M4 (Glucuronide Conjugate), periplasmatic | Eltrombopag M4 (Glucuronide Conjugate) [periplasm] + proton [periplasm] → Eltrombopag M4 (Glucuronide Conjugate) [cytosol] + proton [cytosol] | several | - | - | -
ELTRtepp: beta-glucuronidase reaction product export Eltrombopag, periplasmatic | Eltrombopag [cytosol] → Eltrombopag [periplasm] | several | - | - | -
ELTRtex: Eltrombopag diffusion extracellular to periplasm | Eltrombopag [extracellular space] ⇌ Eltrombopag [periplasm] | several | - | - | -
ESTRADIOLGLCtex: 17beta-estradiol 3-glucosiduronic acid diffusion extracellular to periplasm | 17beta-estradiol 3-glucosiduronic acid [extracellular space] ⇌ 17beta-estradiol 3-glucosiduronic acid [periplasm] | several | - | - | -
ESTRADIOLGLCt2ipp: Glucuronate transport in via proton symport estradiol-17-glucuronide, periplasmatic | 17beta-estradiol 3-glucosiduronic acid [periplasm] + proton [periplasm] → 17beta-estradiol 3-glucosiduronic acid [cytosol] + proton [cytosol] | several | - | - | -
ESTRADIOLtepp: beta-glucuronidase reaction product export estradiol, periplasmatic | Estradiol c [cytosol] → Estradiol c [periplasm] | several | - | - | -
ESTRADIOLtex: estradiol diffusion extracellular to periplasm | Estradiol c [extracellular space] ⇌ Estradiol c [periplasm] | several | - | - | -
ESTRIOLGLCtex: 16-Glucuronide-estriol diffusion extracellular to periplasm | 16-Glucuronide-estriol [extracellular space] ⇌ 16-Glucuronide-estriol [periplasm] | several | - | - | -
ESTRIOLGLCt2pp: Glucuronate transport in via proton symport estriol-16-glucuronide, periplasmatic | 16-Glucuronide-estriol [periplasm] + proton [periplasm] → 16-Glucuronide-estriol [cytosol] + proton [cytosol] | several | - | - | -
ESTRIOLtepp: beta-glucuronidase reaction product export estriol, periplasmatic | Estriol c [cytosol] → Estriol c [periplasm] | several | - | - | -
ESTRIOLtex: estriol diffusion extracellular to periplasm | Estriol c [extracellular space] ⇌ Estriol c [periplasm] | several | - | - | -
ESTRONEGLCtex: estrone 3-glucosiduronic acid diffusion extracellular to periplasm | estrone 3-glucosiduronic acid [extracellular space] ⇌ estrone 3-glucosiduronic acid [periplasm] | several | - | - | -
ESTRONEGLCt2pp: Glucuronate transport in via proton symport Estrone-3-glucuronide, periplasmatic | estrone 3-glucosiduronic acid [periplasm] + proton [periplasm] → estrone 3-glucosiduronic acid [cytosol] + proton [cytosol] | several | - | - | -
ESTRONEtex: estrone diffusion extracellular to periplasm | Estrone cytosol [extracellular space] ⇌ Estrone cytosol [periplasm] | several | - | - | -
ESTRONEtpp: beta-glucuronidase reaction product export estrone, periplasmatic | Estrone cytosol [cytosol] → Estrone cytosol [periplasm] | several | - | - | -
ETHAtex: etha[c] diffusion extracellular to periplasm | Ethanolamine [extracellular space] ⇌ Ethanolamine [periplasm] | several | - | - | -
ETHAt2pp: Ethanolamine transport in via proton symport, periplasmatic | Ethanolamine [periplasm] + proton [periplasm] → Ethanolamine [cytosol] + proton [cytosol] | several | - | - | -
ETHSO3tex: ethanesulfonate diffusion extracellular to periplasm | ethanesulfonate [extracellular space] ⇌ ethanesulfonate [periplasm] | several | - | - | -
ETHSO3abcpp: ethanesulfonate transport via ABC system, periplasmatic | ATP [cytosol] + ethanesulfonate [periplasm] + Water [cytosol] → ADP [cytosol] + ethanesulfonate [cytosol] + proton [cytosol] + hydrogenphosphate [cytosol] | several | - | - | -
ETOHtex: ethanol diffusion extracellular to periplasm | Ethanol [extracellular space] ⇌ Ethanol [periplasm] | several | - | - | -
ETOHt2rpp: ethanol reversible transport via proton symport, periplasmatic | Ethanol [periplasm] + proton [periplasm] ⇌ Ethanol [cytosol] + proton [cytosol] | several | - | - | -
EZTMB_GLCtex: Ezetimibe Glucuronide diffusion extracellular to periplasm | Ezetimibe Glucuronide [extracellular space] ⇌ Ezetimibe Glucuronide [periplasm] | several | - | - | -
EZTMB_GLCt2pp: Glucuronate transport in via proton symport Ezetimibe Glucuronide, periplasmatic | Ezetimibe Glucuronide [periplasm] + proton [periplasm] → Ezetimibe Glucuronide [cytosol] + proton [cytosol] | several | - | - | -
EZTMBtepp: beta-glucuronidase reaction product export Ezetimibe, periplasmatic | Ezetimibe [cytosol] → Ezetimibe [periplasm] | several | - | - | -
EZTMBtex: Ezetimibe diffusion extracellular to periplasm | Ezetimibe [extracellular space] ⇌ Ezetimibe [periplasm] | several | - | - | -
FALDtex: formaldehyde diffusion extracellular to periplasm | formaldehyde [extracellular space] ⇌ formaldehyde [periplasm] | several | - | - | -
r1421pp: Free Diffusion, periplasmatic | formaldehyde [periplasm] ⇌ formaldehyde [cytosol] | several | - | - | -
FCSNtex: 5-Fluorocytosine diffusion extracellular to periplasm | 5-Fluorocytosine [extracellular space] ⇌ 5-Fluorocytosine [periplasm] | several | - | - | -
FCSNtpp: 5-fluorocytosine transport via Faciliated Diffusion, periplasmatic | 5-Fluorocytosine [periplasm] ⇌ 5-Fluorocytosine [cytosol] | several | - | - | -
FE2tex: Fe2+ diffusion extracellular to periplasm | Fe2+ [extracellular space] ⇌ Fe2+ [periplasm] | several | - | - | -
FE2abcpp: iron (II) transport via ABC system, periplasmatic | ATP [cytosol] + Fe2+ [periplasm] + Water [cytosol] → ADP [cytosol] + Fe2+ [cytosol] + proton [cytosol] + hydrogenphosphate [cytosol] | several | - | - | -
FE3tex: Fe3+ diffusion extracellular to periplasm | Fe3+ [extracellular space] ⇌ Fe3+ [periplasm] | several | - | - | -
FE3abcpp: iron (III) transport via ABC system, periplasmatic | ATP [cytosol] + Fe3+ [periplasm] + Water [cytosol] → ADP [cytosol] + Fe3+ [cytosol] + proton [cytosol] + hydrogenphosphate [cytosol] | several | 3.6.3.30 | - | -
FE3t4pp: iron III transport, periplasmatic | Fe3+ [periplasm] → Fe3+ [cytosol] | several | - | - | -
FECRMtex: Ferrichrome diffusion extracellular to periplasm | Ferrichrome [extracellular space] ⇌ Ferrichrome [periplasm] | several | - | - | -
FECRMabcpp: Ferrichrome transport via ABC module, periplasmatic | ATP [cytosol] + Ferrichrome [periplasm] + Water [cytosol] → ADP [cytosol] + Ferrichrome [cytosol] + proton [cytosol] + hydrogenphosphate [cytosol] | several | 3.6.3.34 | - | -
FOLtepp: Folate secretion, periplasmatic | Folate [cytosol] → Folate [periplasm] | several | - | - | -
FOLtex: Folate diffusion extracellular to periplasm | Folate [extracellular space] ⇌ Folate [periplasm] | several | - | - | -
FORtex: Formate diffusion extracellular to periplasm | Formate [extracellular space] ⇌ Formate [periplasm] | several | - | - | -
FORt2rpp: formate transport in via proton symport, periplasmatic | Formate [periplasm] + proton [periplasm] ⇌ Formate [cytosol] + proton [cytosol] | several | - | - | -
FRUURtex: D-Fructuronate diffusion extracellular to periplasm | D-Fructuronate [extracellular space] ⇌ D-Fructuronate [periplasm] | several | - | - | -
FRUURt2rpp: D-fructuronate transport via proton symport, reversible, periplasmatic | D-Fructuronate [periplasm] + proton [periplasm] ⇌ D-Fructuronate [cytosol] + proton [cytosol] | several | - | - | -
FRUtex: D-Fructose diffusion extracellular to periplasm | D-Fructose [extracellular space] ⇌ D-Fructose [periplasm] | several | - | - | -
FRUptspp: D-fructose transport via PEP:Pyr PTS, periplasmatic | D-Fructose [periplasm] + Phosphoenolpyruvate [cytosol] → D-Fructose 1-phosphate [cytosol] + Pyruvate [cytosol] | several | - | - | -
FUC1P_Ltex: L-Fucose 1-phosphate diffusion extracellular to periplasm | L-Fucose 1-phosphate [extracellular space] ⇌ L-Fucose 1-phosphate [periplasm] | several | - | - | -
F1PPtpp: Fucose 1-phosphate transport via phosphate antiport, periplasmatic | L-Fucose 1-phosphate [periplasm] + 2 hydrogenphosphate [cytosol] ⇌ L-Fucose 1-phosphate [cytosol] + 2 hydrogenphosphate [periplasm] | several | - | - | -
FUMtex: Fumarate diffusion extracellular to periplasm | Fumarate [extracellular space] ⇌ Fumarate [periplasm] | several | - | - | -
FUMt2_2pp: Fumarate transport via proton symport (2 H), periplasmatic | Fumarate [periplasm] + 2 proton [periplasm] → Fumarate [cytosol] + 2 proton [cytosol] | several | - | - | -
FUMtpp: Fumarate transport via diffusion, periplasmatic | Fumarate [cytosol] ⇌ Fumarate [periplasm] | several | - | - | -
FUMt2pp: fumarate irreversible transport via symport, periplasmatic | Fumarate [periplasm] + proton [periplasm] → Fumarate [cytosol] + proton [cytosol] | several | - | - | -
FVSGLUCtex: fluvstatin-glucuronide diffusion extracellular to periplasm | fluvstatin-glucuronide [extracellular space] ⇌ fluvstatin-glucuronide [periplasm] | several | - | - | -
FVSGLUCt2pp: Glucuronate transport in via proton symport fluvstatin-glucuronide, periplasmatic | fluvstatin-glucuronide [periplasm] + proton [periplasm] → fluvstatin-glucuronide [cytosol] + proton [cytosol] | several | - | - | -
FVSTETGLUtex: des-isopropyl-dihydro-fluvastatin-tetranor-glucuronide diffusion extracellular to periplasm | des-isopropyl-dihydro-fluvastatin-tetranor-glucuronide [extracellular space] ⇌ des-isopropyl-dihydro-fluvastatin-tetranor-glucuronide [periplasm] | several | - | - | -
FVSTETGLUt2pp: Glucuronate transport in via proton symport des-isopropyl-dihydro-fluvastatin-tetranor-glucuronide, periplasmatic | des-isopropyl-dihydro-fluvastatin-tetranor-glucuronide [periplasm] + proton [periplasm] → des-isopropyl-dihydro-fluvastatin-tetranor-glucuronide [cytosol] + proton [cytosol] | several | - | - | -
FVSTETtepp: beta-glucuronidase reaction product export des-isopropyl-dihydro-fluvastatin-tetranor, periplasmatic | des-isopropyl-dihydro-fluvastatin-tetranor [cytosol] → des-isopropyl-dihydro-fluvastatin-tetranor [periplasm] | several | - | - | -
FVSTETtex: des-isopropyl-dihydro-fluvastatin-tetranor diffusion extracellular to periplasm | des-isopropyl-dihydro-fluvastatin-tetranor [extracellular space] ⇌ des-isopropyl-dihydro-fluvastatin-tetranor [periplasm] | several | - | - | -
FVStepp: beta-glucuronidase reaction product export fluvastatin, periplasmatic | fluvastatin [cytosol] → fluvastatin [periplasm] | several | - | - | -
FVStex: fluvastatin diffusion extracellular to periplasm | fluvastatin [extracellular space] ⇌ fluvastatin [periplasm] | several | - | - | -
G6Ptex: D-Glucose 6-phosphate diffusion extracellular to periplasm | D-Glucose 6-phosphate [extracellular space] ⇌ D-Glucose 6-phosphate [periplasm] | several | - | - | -
G6Pt6_2pp: Glucose-6-phosphate transport via phosphate antiport, periplasmatic | D-Glucose 6-phosphate [periplasm] + 2 hydrogenphosphate [cytosol] → D-Glucose 6-phosphate [cytosol] + 2 hydrogenphosphate [periplasm] | several | - | - | -
GALCTN_Dtex: D-Galactonate diffusion extracellular to periplasm | D-Galactonate [extracellular space] ⇌ D-Galactonate [periplasm] | several | - | - | -
GALCTNt2rpp: D-galactonate transport via proton symport, reversible, periplasmatic | D-Galactonate [periplasm] + proton [periplasm] ⇌ D-Galactonate [cytosol] + proton [cytosol] | several | - | - | -
GALCT_Dtex: D-Galactarate diffusion extracellular to periplasm | D-Galactarate [extracellular space] ⇌ D-Galactarate [periplasm] | several | - | - | -
GALACtpp: galactarate transport in via proton symport, periplasmatic | D-Galactarate [periplasm] + proton [periplasm] ⇌ D-Galactarate [cytosol] + proton [cytosol] | several | - | - | -
GALTtex: galactitol diffusion extracellular to periplasm | galactitol [extracellular space] ⇌ galactitol [periplasm] | several | - | - | -
GALTptspp: Galactitol transport via PEP:Pyr PTS, periplasmatic | galactitol [periplasm] + Phosphoenolpyruvate [cytosol] → Galactitol 1-phosphate [cytosol] + Pyruvate [cytosol] | several | - | - | -
GALURt2rpp: galacturonate transport in via proton symport, periplasmatic | D-Galacturonate [cytosol] + proton [cytosol] ⇌ D-Galacturonate [periplasm] + proton [periplasm] | several | - | - | -
GALURtex: D-Galacturonate diffusion extracellular to periplasm | D-Galacturonate [extracellular space] ⇌ D-Galacturonate [periplasm] | several | - | - | -
GALtex: D-Galactose diffusion extracellular to periplasm | D-Galactose [extracellular space] ⇌ D-Galactose [periplasm] | several | - | - | -
GALabcpp: D-galactose transport via ABC system, periplasmatic | ATP [cytosol] + D-Galactose [periplasm] + Water [cytosol] → ADP [cytosol] + D-Galactose [cytosol] + proton [cytosol] + hydrogenphosphate [cytosol] | several | 3.6.3.17 | - | -
GALt1rpp: Galactose Transport (Uniport), periplasmatic | D-Galactose [periplasm] ⇌ D-Galactose [cytosol] | several | - | - | -
GALt2_2ipp: D-Galactose Transport via Proton Symport, periplasmatic | D-Galactose [periplasm] + 2 proton [periplasm] → D-Galactose [cytosol] + 2 proton [cytosol] | several | - | - | -
GAMtex: D-Glucosamine diffusion extracellular to periplasm | D-Glucosamine [extracellular space] ⇌ D-Glucosamine [periplasm] | several | - | - | -
GAMptspp: D-glucosamine transport via PEP:Pyr PTS, periplasmatic | D-Glucosamine [periplasm] + Phosphoenolpyruvate [cytosol] → D-Glucosamine 6-phosphate [cytosol] + Pyruvate [cytosol] | several | - | - | -
GBBTNtpp: gamma-butyrobetaine transport, periplasmatic | gamma-butyrobetaine [cytosol] → gamma-butyrobetaine [periplasm] | several | - | - | -
GCHOLAtex: Glycocholate diffusion extracellular to periplasm | glycocholate [extracellular space] ⇌ glycocholate [periplasm] | several | - | - | -
GLC3MEACPtex: glucuronide-conjugate of 3-methoxy-acetaminophen diffusion extracellular to periplasm | glucuronide-conjugate of 3-methoxy-acetaminophen [extracellular space] ⇌ glucuronide-conjugate of 3-methoxy-acetaminophen [periplasm] | several | - | - | -
GLC3MEACPt2pp: Glucuronate transport in via proton symport glucuronide-conjugate of 3-methoxy-acetaminophen, periplasmatic | glucuronide-conjugate of 3-methoxy-acetaminophen [periplasm] + proton [periplasm] → glucuronide-conjugate of 3-methoxy-acetaminophen [cytosol] + proton [cytosol] | several | - | - | -
GLCNtex: D-gluconate diffusion extracellular to periplasm | D-gluconate [extracellular space] ⇌ D-gluconate [periplasm] | several | - | - | -
GLCNt2rpp: D-gluconate transport via proton symport, reversible, periplasmatic | D-gluconate [periplasm] + proton [periplasm] ⇌ D-gluconate [cytosol] + proton [cytosol] | several | - | - | -
GLCRtex: D-glucarate(2-) diffusion extracellular to periplasm | D-glucarate(2-) [extracellular space] ⇌ D-glucarate(2-) [periplasm] | several | - | - | -
GLCRt2pp: glucarate transport in via proton symport, periplasmatic | D-glucarate(2-) [periplasm] + proton [periplasm] ⇌ D-glucarate(2-) [cytosol] + proton [cytosol] | several | - | - | -
GLCURtex: D-glucuronate diffusion extracellular to periplasm | D-glucuronate [extracellular space] ⇌ D-glucuronate [periplasm] | several | - | - | -
GLCURt2rpp: glucuronate transport in via proton symport, periplasmatic | D-glucuronate [periplasm] + proton [periplasm] ⇌ D-glucuronate [cytosol] + proton [cytosol] | several | - | - | -
GLC_Dtex: D-glucose diffusion extracellular to periplasm | D-glucose [extracellular space] ⇌ D-glucose [periplasm] | several | - | - | -
GLCabcpp: D-glucose transport via ABC system, periplasmatic | ATP [cytosol] + D-glucose [periplasm] + Water [cytosol] → ADP [cytosol] + D-glucose [cytosol] + proton [cytosol] + hydrogenphosphate [cytosol] | several | 3.6.3.17 | - | -
GLCptspp: D-glucose transport via PEP:Pyr PTS, periplasmatic | D-glucose [periplasm] + Phosphoenolpyruvate [cytosol] → D-Glucose 6-phosphate [cytosol] + Pyruvate [cytosol] | several | - | - | -
GLN_Ltex: L-glutamine diffusion extracellular to periplasm | L-glutamine [extracellular space] ⇌ L-glutamine [periplasm] | several | - | - | -
GLNabcpp: L-glutamine transport via ABC system, periplasmatic | ATP [cytosol] + L-glutamine [periplasm] + Water [cytosol] → ADP [cytosol] + L-glutamine [cytosol] + proton [cytosol] + hydrogenphosphate [cytosol] | several | 3.6.3.21 | - | -
GLNt2rpp: L-glutamine reversible transport via proton symport, periplasmatic | L-glutamine [periplasm] + proton [periplasm] ⇌ L-glutamine [cytosol] + proton [cytosol] | several | - | - | -
GLTMN_GLCtex: Galantamine Glucuronide diffusion extracellular to periplasm | Galantamine Glucuronide [extracellular space] ⇌ Galantamine Glucuronide [periplasm] | several | - | - | -
GLTMN_GLCt2pp: Glucuronate transport in via proton symport Galantamine Glucuronide, periplasmatic | Galantamine Glucuronide [periplasm] + proton [periplasm] → Galantamine Glucuronide [cytosol] + proton [cytosol] | several | - | - | -
GLTMNtepp: beta-glucuronidase reaction product export Galantamine, periplasmatic | Galantamine [cytosol] → Galantamine [periplasm] | several | - | - | -
GLTMNtex: Galantamine diffusion extracellular to periplasm | Galantamine [extracellular space] ⇌ Galantamine [periplasm] | several | - | - | -
GLU_Ltex: L-glutamate diffusion extracellular to periplasm | L-glutamate [extracellular space] ⇌ L-glutamate [periplasm] | several | - | - | -
GLUabcpp: L-glutamate transport via ABC system, periplasmatic | ATP [cytosol] + L-glutamate [periplasm] + Water [cytosol] → ADP [cytosol] + L-glutamate [cytosol] + proton [cytosol] + hydrogenphosphate [cytosol] | several | 3.6.3.21 | - | -
GLUt2pp: L-glutamate transport in via proton symport, periplasmatic | L-glutamate [periplasm] + proton [periplasm] → L-glutamate [cytosol] + proton [cytosol] | several | - | - | -
r1144pp: Major Facilitator (Mfs) Tcdb:2.A.18.6.3, periplasmatic | L-glutamate [periplasm] + Sodium [periplasm] → L-glutamate [cytosol] + Sodium [cytosol] | several | - | - | -